Phosphotransferase system (PTS) - Mycolicibacterium gilvum Spyr1
KEGG pathway msp02060
Organism: Mycolicibacterium gilvum Spyr1 (Prokaryotes > Bacteria > Actinomycetota > Mycolicibacterium)
Derived from the reference map by orthology, which does not show that the pathway is active here.
Class: Environmental Information Processing > Membrane transport

The phosphoenolpyruvate (PEP)-dependent phosphotransferase system (PTS) is a major mechanism used by bacteria for uptake of carbohydrates, particularly hexoses, hexitols, and disaccharides, where the source of energy is from PEP. The PTS consists of two general components, enzyme I (EI) and histidine phosphocarrier protein (HPr), and of membrane-bound sugar specific permeases (enzymes II). Each enzyme II (EII) complex consists of one or two hydrophobic integral membrane domains (domains C and D) and two hydrophilic domains (domains A and B). EII complexes may exist as distinct proteins or as a single multidomain protein. The PTS catalyzes the uptake of carbohydrates and their conversion into their respective phosphoesters during transport. There are four successive phosphoryl transfers in the PTS. Initial autophosphorylation of EI, using PEP as a substrate, is followed by transfer of the phosphoryl group from EI to HPr. EIIA catalyzes the self-phosphoryl transfer from HPr after which the phosphoryl group is transferred to histidine or cysteine residues of EIIB. The sugar is transported through the membrane-bound EIIC and is phosphorylated by the appropriate sugar-specific EIIB.

[Interactions and regulation (reference wiring, genes placed by orthology)]
- Mspyr1_00830 [ptsI] activates Mspyr1_00790 [ptsH] by phosphorylation.
- Mspyr1_00790 [ptsH] activates Mspyr1_49620 [mtlA] by phosphorylation.
- Mspyr1_49620 [mtlA] is linked to D-Mannitol 1-phosphate (relation type not given).
- Mspyr1_00790 [ptsH] activates Mspyr1_00800 [fruA] by phosphorylation.
- Mspyr1_00810 [fruK]/Mspyr1_52390 [fruK] is linked to beta-D-Fructose 1,6-bisphosphate (relation type not given).
- Mannitol is linked to Mspyr1_49620 [mtlA] (relation type not given).

[Genes]
- Mspyr1_00830: phosphoenolpyruvate--protein phosphotransferase [K08483; EC 2.7.3.9]
- Mspyr1_00790: phosphotransferase system HPr (HPr) family protein [K02784]
- Mspyr1_49620: PTS system, mannitol-specific IIC component [K02800; EC 2.7.1.197]
- Mspyr1_00800: PTS system D-fructose-specific IIA component (F1P-forming); PTS system D-fructose-specific IIB component (F1P-forming), Frc family; PTS system D-fructose-specific IIC component (F1P-forming), Frc family [K02770; EC 2.7.1.202]
- Mspyr1_00810: 1-phosphofructokinase [K00882; EC 2.7.1.56]
- Mspyr1_52390: fructose-1-phosphate kinase/fructose-6-phosphate kinase [K00882; EC 2.7.1.56]
